Pathway: Inositol phosphate metabolism - Elizabethkingia anophelis FMS-007
KEGG pathway emn00562
Organism: Elizabethkingia anophelis FMS-007 (Prokaryotes > Bacteria > Bacteroidota > Elizabethkingia)
The steps and any description are KEGG's general ones. This genome's genes are matched to them by orthology.
Class: Metabolism > Carbohydrate metabolism

## Reactions
  1-Phosphatidyl-D-myo-inositol => Inositol 1-phosphate. 1-Phosphatidyl-D-myo-inositol + H2O <=> Inositol 1-phosphate + 1,2-Diacyl-sn-glycerol (R03332, EC 3.1.4.3, 4.6.1.13). Catalysed by phospholipase C: M876_09530; 1-phosphatidylinositol phosphodiesterase: M876_10895.
  Glycerone phosphate => D-Glyceraldehyde 3-phosphate. D-Glyceraldehyde 3-phosphate <=> Glycerone phosphate (R01015, EC 5.3.1.1). Catalysed by triosephosphate isomerase (TIM): tpiA (M876_04130).
